Transport, ER membrane to cell envelope in Yarrowia lipolytica
Subsystem of v4.1.2 (Halion1/dFBA-Y.lipo), a genome-scale metabolic model of Yarrowia lipolytica. It holds 7 reactions.

1. 1-phosphatidyl-1D-myo-inositol transport, ER membrane-cell envelope
   1-phosphatidyl-1D-myo-inositol [endoplasmic reticulum membrane] ⇌ 1-phosphatidyl-1D-myo-inositol [cell envelope]
   Note: Collapsed lipid metabolism

2. phosphatidylcholine transport, ER membrane-cell envelope
   phosphatidylcholine [endoplasmic reticulum membrane] ⇌ phosphatidylcholine [cell envelope]
   Note: Collapsed lipid metabolism

3. phosphatidylethanolamine transport, ER membrane-cell envelope
   phosphatidylethanolamine [endoplasmic reticulum membrane] ⇌ phosphatidylethanolamine [cell envelope]
   Note: Collapsed lipid metabolism

4. phosphatidyl-L-serine transport, ER membrane-cell envelope
   phosphatidyl-L-serine [endoplasmic reticulum membrane] ⇌ phosphatidyl-L-serine [cell envelope]
   Note: Collapsed lipid metabolism

5. phosphatidate transport, cell envelope-ER membrane
   phosphatidate [cell envelope] ⇌ phosphatidate [endoplasmic reticulum membrane]
   Note: Collapsed lipid metabolism

6. 1-phosphatidyl-1D-myo-inositol 4-phosphate transport, cell envelope-ER membrane
   1-phosphatidyl-1D-myo-inositol 4-phosphate [cell envelope] ⇌ 1-phosphatidyl-1D-myo-inositol 4-phosphate [endoplasmic reticulum membrane]
   Note: Collapsed lipid metabolism

7. 1-phosphatidyl-1D-myo-inositol 4,5-bisphosphate transport, cell envelope-ER membrane
   1-phosphatidyl-1D-myo-inositol 4,5-bisphosphate [cell envelope] ⇌ 1-phosphatidyl-1D-myo-inositol 4,5-bisphosphate [endoplasmic reticulum membrane]
   Note: Collapsed lipid metabolism